KBase model GCF_000195775.1: Oxidative Phosphorylation
Organism: Rhodopseudomonas palustris CGA009
13 reactions and 22 genes.
The model file names no subsystems; reactions are grouped by the subsystem or pathway that their identifiers have in BiGG, VMH, KEGG or MetaCyc, so a group may be only a fragment of its pathway.

1. hydrogenase (ubiquinone-8: 2 protons), EC 1.18.99.1
   2 H+ [cytosol] + H2 [cytosol] + Ubiquinone-8 [cytosol] => 2 H+ [extracellular space] + Ubiquinol-8 [cytosol]
   Genes: (TX73_RS04945 and TX73_RS04940) or (TX73_RS04950 and TX73_RS24515)

2. succinate dehyrdogenase
   FADH2 + Ubiquinone-8 => FAD + H+ + Ubiquinol-8  (cytosol)
   Genes: (TX73_RS01120 and TX73_RS01115) or TX73_RS01130 or TX73_RS01125

3. quinone reductase, EC 1.6.5.2, 1.6.5.3
   NADH + H+ + 2-Demethylmenaquinone 8 => NAD + 2-Demethylmenaquinol 8  (cytosol)
   Genes: (TX73_RS16405 and TX73_RS05645) or TX73_RS15290

4. NAD(P) transhydrogenase, EC 1.6.1.1
   NADH [cytosol] + NADP [cytosol] + 2 H+ [extracellular space] <=> NAD [cytosol] + NADPH [cytosol] + 2 H+ [cytosol]
   Genes: TX73_RS21335 and TX73_RS21330 and TX73_RS21340

5. lactate oxidation, EC 1.1.2.3
   L-Lactate + Ubiquinone-8 => Pyruvate + Ubiquinol-8  (cytosol)
   Genes: TX73_RS22020

6. Nitrate reductase (Ubiquinol-8), EC 1.7.99.4
   2 H+ [cytosol] + Nitrate [cytosol] + Ubiquinol-8 [cytosol] => H2O [cytosol] + 2 H+ [extracellular space] + Nitrite [cytosol] + Ubiquinone-8 [cytosol]
   Genes: TX73_RS18945

7. Nitrate reductase (Menaquinol-8)
   2 H+ [cytosol] + Nitrate [cytosol] + Menaquinol 8 [cytosol] <=> H2O [cytosol] + 2 H+ [extracellular space] + Nitrite [cytosol] + Menaquinone 8 [cytosol]
   Genes: TX73_RS18945

8. NADH dehydrogenase (menaquinone-8 & 0 protons), EC 1.6.5.3
   NADH + H+ + Menaquinone 8 => NAD + Menaquinol 8  (cytosol)
   Genes: (TX73_RS16405 and TX73_RS05645) or TX73_RS15290

9. cytochrome oxidase bd (menaquinol-8: 2 protons)
   0.5 O2 [cytosol] + 2 H+ [cytosol] + Menaquinol 8 [cytosol] => H2O [cytosol] + 2 H+ [extracellular space] + Menaquinone 8 [cytosol]
   Genes: TX73_RS06090 or TX73_RS24515 or (TX73_RS06085 and TX73_RS05210) or (TX73_RS06725 and TX73_RS24520) or TX73_RS01130

10. glycerol-3-phosphate dehydrogenase (menaquinone-8), EC 1.1.99.5
   Glycerol-3-phosphate + Menaquinone 8 => Glycerone-phosphate + Menaquinol 8  (cytosol)
   Genes: TX73_RS22495

11. L-Lactate dehydrogenase (menaquinone), EC 1.1.2.3
   L-Lactate + Menaquinone 8 => Pyruvate + Menaquinol 8  (cytosol)
   Genes: TX73_RS22020

12. Hydrogenase (menaquinone8: 2 protons), EC 1.18.99.1
   2 H+ [cytosol] + H2 [cytosol] + Menaquinone 8 [cytosol] => 2 H+ [extracellular space] + Menaquinol 8 [cytosol]
   Genes: TX73_RS04945 and TX73_RS04940

13. Hydrogenase (Demethylmenaquinone-8: 2 protons), EC 1.18.99.1
   2 H+ [cytosol] + H2 [cytosol] + 2-Demethylmenaquinone 8 [cytosol] => 2 H+ [extracellular space] + 2-Demethylmenaquinol 8 [cytosol]
   Genes: TX73_RS04945 and TX73_RS04940